Cysteine and methionine metabolism in Lactobacillus crispatus
Subsystem of Lactobacillus crispatus 125-2-CHN (Tjmoutinho/Lactobacillus), a genome-scale metabolic model of Lactobacillus crispatus. It holds 5 reactions and 6 genes.
The model file names no subsystems; reactions are grouped by the subsystem or pathway that their identifiers have in BiGG, VMH, KEGG or MetaCyc, so a group may be only a fragment of its pathway.

reaction | equation | compartment | EC | gene rule | PMID
Methylthioadenosine methylthioribohydrolase | H2O + 5-Methylthioadenosine <=> Adenine + 5-Methylthio-D-ribose | cytosol | 3.2.2.16, 3.2.2.9 | 575595_._3_._peg_._961 and 575595_._3_._peg_._961 | -
S-Adenosyl-L-homocysteine homocysteinylribohydrolase | H2O + S-Adenosyl-homocysteine <=> Adenine + S-Ribosylhomocysteine | cytosol | 3.2.2.9 | 575595_._3_._peg_._961 and 575595_._3_._peg_._961 | -
3-Mercaptolactate:NAD+ oxidoreductase | NAD + 3-Mercaptolactate <=> NADH + H+ + Mercaptopyruvate | cytosol | 1.1.1.27 | 575595_._3_._peg_._140 or 575595_._3_._peg_._1636 or 575595_._3_._peg_._786 | -
S-Adenosyl-L-methionine:L-homocysteine S-methyltransferase | S-Adenosyl-L-methionine + Homocysteine => S-Adenosyl-homocysteine + L-Methionine + H+ | cytosol | 2.1.1.10 | 575595_._3_._peg_._314 | -
ATP:L-methionine S-adenosyltransferase | H2O + ATP + L-Methionine => Phosphate + PPi + S-Adenosyl-L-methionine + H+ | cytosol | 2.5.1.6 | 575595_._3_._peg_._1017 | -